Pathway: Butanoate metabolism - Streptococcus pyogenes A20 (serotype M1)
KEGG pathway spya00650
Organism: Streptococcus pyogenes A20 (serotype M1) (Prokaryotes > Bacteria > Bacilli > Streptococcus)
Derived from the reference map by orthology, which does not show that the pathway is active here.
Class: Metabolism > Carbohydrate metabolism

Ketone body biosynthesis, acetyl-CoA => acetoacetate/3-hydroxybutyrate/acetone (module M00088, partly present)
(1) Acetyl-CoA <=> Acetoacetyl-CoA. 2 Acetyl-CoA <=> CoA + Acetoacetyl-CoA (R00238, EC 2.3.1.9). Catalysed by acetyl-CoA C-acetyltransferase: thlA (A20_0168), fadA (A20_0477), thlA (A20_1387).
(2) Acetoacetyl-CoA + Acetyl-CoA => (S)-3-Hydroxy-3-methylglutaryl-CoA. (S)-3-Hydroxy-3-methylglutaryl-CoA + CoA <=> Acetyl-CoA + H2O + Acetoacetyl-CoA (R01978, EC 2.3.3.10). Catalysed by hydroxymethylglutaryl-CoA synthase: A20_0728c.
(3) (S)-3-Hydroxy-3-methylglutaryl-CoA => Acetoacetate + Acetyl-CoA. Reaction R01360. No gene is listed for this step.
(4) Acetoacetate <=> (R)-3-Hydroxybutanoate. (R)-3-Hydroxybutanoate + NAD+ <=> Acetoacetate + NADH + H+ (R01361, EC 1.1.1.30). Catalysed by 3-hydroxybutyrate dehydrogenase: A20_1390.
(5) From the product of step 3: Acetoacetate => Acetone. Reaction R01366. No gene is listed for this step.

Further reactions
Succinate semialdehyde => Succinate. Succinate semialdehyde + NAD+ + H2O <=> Succinate + NADH + H+ (R00713, EC 1.2.1.16). Catalysed by succinate-semialdehyde dehydrogenase / glutarate-semialdehyde dehydrogenase: gabD (A20_0830).
Succinate semialdehyde => Succinate. Succinate semialdehyde + NADP+ + H2O <=> Succinate + NADPH + H+ (R00714, EC 1.2.1.16, 1.2.1.79). Catalysed by succinate-semialdehyde dehydrogenase / glutarate-semialdehyde dehydrogenase: gabD.
Acetoacetyl-CoA <=> Acetoacetate. Acetoacetyl-CoA + Acetate <=> Acetoacetate + Acetyl-CoA (R01359, EC 2.8.3.8). Catalysed by acetate CoA/acetoacetate CoA-transferase alpha subunit: atoD (A20_0169), atoD (A20_1388); acetate CoA/acetoacetate CoA-transferase beta subunit: ctfB (A20_0170), atoA (A20_1389).
Propan-2-ol <=> Acetone. Propan-2-ol + NAD+ <=> Acetone + NADH + H+ (R10703, EC 1.1.1.-). Catalysed by alcohol dehydrogenase: adh (A20_0873c).
Pyruvate => Acetyl-CoA. Acetyl-CoA + Formate <=> CoA + Pyruvate (R00212, EC 2.3.1.54). Catalysed by formate C-acetyltransferase: pflB (A20_1617).
(R)-Acetoin <=> (R,R)-Butane-2,3-diol. (R,R)-Butane-2,3-diol + NAD+ <=> (R)-Acetoin + NADH + H+ (R02946, EC 1.1.1.4). Catalysed by meso-butanediol dehydrogenase / (S,S)-butanediol dehydrogenase / diacetyl reductase: budC (A20_0576).
Diacetyl => (R)-Acetoin. (R)-Acetoin + NAD+ <=> Diacetyl + NADH + H+ (R02855, EC 1.1.1.303). Catalysed by meso-butanediol dehydrogenase / (S,S)-butanediol dehydrogenase / diacetyl reductase: budC.
Diacetyl => (S)-Acetoin. Diacetyl + NADH + H+ <=> (S)-Acetoin + NAD+ (R09078, EC 1.1.1.304). Catalysed by meso-butanediol dehydrogenase / (S,S)-butanediol dehydrogenase / diacetyl reductase: budC.
(S)-Acetoin <=> (S,S)-Butane-2,3-diol. (S,S)-Butane-2,3-diol + NAD+ <=> (S)-Acetoin + NADH + H+ (R03707, EC 1.1.1.76). Catalysed by meso-butanediol dehydrogenase / (S,S)-butanediol dehydrogenase / diacetyl reductase: budC.
Butanal => Butanoyl-CoA. Butanal + CoA + NAD+ <=> Butanoyl-CoA + NADH + H+ (R01172, EC 1.2.1.10). Catalysed by acetaldehyde dehydrogenase / alcohol dehydrogenase: adh2 (A20_0072).
Butanoyl-CoA <=> Butanoic acid. Butanoyl-CoA + Acetate <=> Butanoic acid + Acetyl-CoA (R01179, EC 2.8.3.8). Catalysed by acetate CoA/acetoacetate CoA-transferase alpha subunit: atoD; acetate CoA/acetoacetate CoA-transferase beta subunit: ctfB, atoA.
Glutaconyl-1-CoA => Crotonoyl-CoA. Glutaconyl-1-CoA <=> Crotonoyl-CoA + CO2 (R03028, EC 1.3.8.6, 7.2.4.5). Catalysed by carboxybiotin decarboxylase: gcdB (A20_0934), gcdB (A20_0940); glutaconyl-CoA/methylmalonyl-CoA decarboxylase subunit gamma: gcdC (A20_0933), oadG (A20_0939).
meso-2,3-Butanediol <=> (R)-Acetoin. meso-2,3-Butanediol + NAD+ <=> (R)-Acetoin + NADH + H+ (R10505, EC 1.1.1.-). Catalysed by meso-butanediol dehydrogenase / (S,S)-butanediol dehydrogenase / diacetyl reductase: budC.
